One subsystem of CC (cumbof/muODE), a genome-scale metabolic model of an organism or community that the file does not name: 13 reactions and 2 genes.

1. Adenosine aminohydrolase, EC 3.5.4.4
   H2O + H+ + Adenosine => NH3 + Inosine  (cytosol)
   Genes: CP102277_1_2284

2. inosine:phosphate alpha-D-ribosyltransferase, EC 2.4.2.1
   Phosphate + Inosine <=> Ribose 1-phosphate + HYXN  (cytosol)
   Genes: CP102277_1_2283

3. Deoxyinosine:orthophosphate ribosyltransferase, EC 2.4.2.1
   Phosphate + Deoxyinosine <=> HYXN + deoxyribose-1-phosphate  (cytosol)
   Genes: CP102277_1_2283

4. Deoxyguanosine:orthophosphate ribosyltransferase, EC 2.4.2.1
   Phosphate + Deoxyguanosine <=> Guanine + deoxyribose-1-phosphate  (cytosol)
   Genes: CP102277_1_2283

5. guanosine:phosphate alpha-D-ribosyltransferase, EC 2.4.2.1
   Phosphate + Guanosine <=> Ribose 1-phosphate + Guanine  (cytosol)
   Genes: CP102277_1_2283

6. Adenosine:phosphate alpha-D-ribosyltransferase, EC 2.4.2.1
   Phosphate + Adenosine <=> Adenine + Ribose 1-phosphate  (cytosol)
   Genes: CP102277_1_2283

7. Deoxyadenosine:orthophosphate ribosyltransferase, EC 2.4.2.1
   Phosphate + Deoxyadenosine <=> Adenine + deoxyribose-1-phosphate  (cytosol)
   Genes: CP102277_1_2283

8. deoxyuridine:orthophosphate 2-deoxy-D-ribosyltransferase, EC 2.4.2.1
   Phosphate + Deoxyuridine <=> Uracil + deoxyribose-1-phosphate  (cytosol)
   Genes: CP102277_1_2283

9. purine-nucleoside:phosphate ribosyltransferase, EC 2.4.2.1
   Phosphate + Nebularine <=> Ribose 1-phosphate + Purine  (cytosol)
   Genes: CP102277_1_2283

10. N-Ribosylnicotinamide:orthophosphate ribosyltransferase, EC 2.4.2.1
   Phosphate + N-Ribosylnicotinamide => H+ + Ribose 1-phosphate + Nicotinamide  (cytosol)
   Genes: CP102277_1_2283

11. Nicotinate D-ribonucleoside:orthophosphate ribosyltransferase, EC 2.4.2.1
   Phosphate + Nicotinate D-ribonucleoside => H+ + Ribose 1-phosphate + Niacin  (cytosol)
   Genes: CP102277_1_2283

12. Xanthosine:orthophosphate ribosyltransferase, EC 2.4.2.1
   Phosphate + Xanthosine => Ribose 1-phosphate + XAN  (cytosol)
   Genes: CP102277_1_2283

13. Deoxyadenosine aminohydrolase, EC 3.5.4.4
   H2O + H+ + Deoxyadenosine => NH3 + Deoxyinosine  (cytosol)
   Genes: CP102277_1_2284

Subsystem: adenine and adenosine salvage V